bin37.fa_assembly.RAST.mdl (vicru93/Community-scale-metabolic-modelling-in-AD): Valine, leucine and isoleucine degradation
Organism: an organism or community that the file does not name
6 reactions and 10 genes.
The model file names no subsystems; reactions are grouped by the subsystem or pathway that their identifiers have in BiGG, VMH, KEGG or MetaCyc, so a group may be only a fragment of its pathway.

1. L-Isoleucine:2-oxoglutarate aminotransferase, EC 2.6.1.42
   2-Oxoglutarate + L-Isoleucine ⇌ L-Glutamate + 3MOP  (cytosol)
   Genes: bin37.fa_assembly.RAST.CDS.736 and bin37.fa_assembly.RAST.CDS.736_mRNA
   Rhea 24804; KEGG R02199; MetaNetX MNXR96228

2. L-Valine:2-oxoglutarate aminotransferase, EC 2.6.1.42, 2.6.1.6
   2-Oxoglutarate + L-Valine ⇌ L-Glutamate + 3-Methyl-2-oxobutanoate  (cytosol)
   Genes: bin37.fa_assembly.RAST.CDS.736 and bin37.fa_assembly.RAST.CDS.736_mRNA
   Rhea 24816; KEGG R01214; MetaNetX MNXR96230

3. L-Leucine:2-oxoglutarate aminotransferase, EC 2.6.1.42, 2.6.1.6, 2.6.1.67
   2-Oxoglutarate + L-Leucine ⇌ L-Glutamate + 4MOP  (cytosol)
   Genes: bin37.fa_assembly.RAST.CDS.736 and bin37.fa_assembly.RAST.CDS.736_mRNA
   Rhea 18324; KEGG R01090; MetaNetX MNXR96229

4. (R)-Methylmalonyl-CoA CoA-carbonylmutase, EC 5.4.99.2
   Succinyl-CoA → L-methylmalonyl-CoA  (cytosol)
   Genes: bin37.fa_assembly.RAST.CDS.802 and bin37.fa_assembly.RAST.CDS.801 and bin37.fa_assembly.RAST.CDS.802_mRNA and bin37.fa_assembly.RAST.CDS.801_mRNA
   Rhea 22891; KEGG R00833; MetaNetX MNXR101661

5. Methylmalonyl-CoA epimerase, EC 5.1.99.1
   L-methylmalonyl-CoA ⇌ D-methylmalonyl-CoA  (cytosol)
   Genes: bin37.fa_assembly.RAST.CDS.1558 and bin37.fa_assembly.RAST.CDS.1558_mRNA
   KEGG R02765; MetaNetX MNXR101657

6. acetyl-CoA:propanoyl-CoA 2-C-acetyltransferase, EC 2.3.1.9, 2.3.1.16
   Acetyl-CoA + Propionyl-CoA ⇌ CoA + 2-Methylacetoacetyl-CoA  (cytosol)
   Genes: bin37.fa_assembly.RAST.CDS.486 and bin37.fa_assembly.RAST.CDS.1489
   Rhea 30722; KEGG R00927; MetaNetX MNXR95195